Carnobacterium_0 (cgj-tang/MAMBO_MCMC_run): Pyrimidine metabolism
Organism: an organism or community that the file does not name
57 reactions and 40 genes.
The model file names no subsystems; reactions are grouped by the subsystem or pathway that their identifiers have in BiGG, VMH, KEGG or MetaCyc, so a group may be only a fragment of its pathway.

reaction | equation | compartment | EC | gene rule | PMID
GTP:cytidine 5'-phosphotransferase | GTP + Cytidine ⇌ GDP + CMP | cytosol_0 | 2.7.1.-, 2.7.1.48 | (kb|g.924.peg.2266) or (kb|g.924.peg.2157) | -
2',3'-Cyclic CMP 3'-nucleotidohydrolase | H2O + 2',3'-Cyclic CMP → 3'-CMP | cytosol_0 | 3.1.4.16 | kb|g.924.peg.972 | -
ATP:nucleoside-diphosphate phosphatransferase | ATP + UDP ⇌ ADP + UTP | cytosol_0 | 2.7.4.6 | kb|g.924.peg.334 | -
UTP:ammonia ligase(ADP-forming) | ATP + NH3 + UTP ⇌ ADP + Phosphate + CTP + 2 H+ | cytosol_0 | 6.3.4.2 | kb|g.924.peg.1307 | -
ATP:nucleoside-diphosphate phosphatransferase | ATP + CDP ⇌ ADP + CTP | cytosol_0 | 2.7.4.6 | kb|g.924.peg.334 | -
Ribonucleotide reductase: CTP | CTP + trdrd → H2O + dCTP + trdox | cytosol_0 | 1.17.4.2 | kb|g.924.peg.1845 | -
dCTP:uridine 5'-phosphotransferase | Uridine + dCTP ⇌ UMP + dCDP | cytosol_0 | 2.7.1.48 | (kb|g.924.peg.2266) or (kb|g.924.peg.2157) | -
dGTP:uridine 5'-phosphotransferase | dGTP + Uridine ⇌ UMP + dGDP | cytosol_0 | 2.7.1.48 | (kb|g.924.peg.2266) or (kb|g.924.peg.2157) | -
dTTP:uridine 5'-phosphotransferase | Uridine + TTP ⇌ UMP + dTDP | cytosol_0 | 2.7.1.48 | (kb|g.924.peg.2266) or (kb|g.924.peg.2157) | -
ITP:uridine 5'-phosphotransferase | ITP + Uridine ⇌ IDP + UMP | cytosol_0 | 2.7.1.48 | (kb|g.924.peg.2266) or (kb|g.924.peg.2157) | -
ITP:cytidine 5'-phosphotransferase | ITP + Cytidine ⇌ CMP + IDP | cytosol_0 | 2.7.1.48 | kb|g.924.peg.1659 | -
UTP:uridine 5'-phosphotransferase | UTP + Uridine ⇌ UDP + UMP | cytosol_0 | 2.7.1.48 | (kb|g.924.peg.2266) or (kb|g.924.peg.2157) | -
dUTP:uridine 5'-phosphotransferase | Uridine + dUTP ⇌ UMP + dUDP | cytosol_0 | 2.7.1.48 | (kb|g.924.peg.2266) or (kb|g.924.peg.2157) | -
dATP:uridine 5'-phosphotransferase | dATP + Uridine ⇌ UMP + dADP | cytosol_0 | 2.7.1.48 | (kb|g.924.peg.2266) or (kb|g.924.peg.2157) | -
ATP:nucleoside-phosphate phosphotransferase | ATP + UMP ⇌ ADP + UDP | cytosol_0 | 2.7.4.14, 2.7.4.22, 2.7.4.4 | kb|g.924.peg.1165 | -
ATP:uridine 5'-phosphotransferase | ATP + Uridine ⇌ ADP + UMP | cytosol_0 | 2.7.1.48 | (kb|g.924.peg.2266) or (kb|g.924.peg.2157) | -
GTP:uridine 5'-phosphotransferase | GTP + Uridine ⇌ GDP + UMP | cytosol_0 | 2.7.1.48 | (kb|g.924.peg.2266) or (kb|g.924.peg.2157) | -
dATP:cytidine 5'-phosphotransferase | dATP + Cytidine ⇌ CMP + dADP | cytosol_0 | 2.7.1.48 | (kb|g.924.peg.2266) or (kb|g.924.peg.2157) | -
dUTP:cytidine 5'-phosphotransferase | dUTP + Cytidine ⇌ CMP + dUDP | cytosol_0 | 2.7.1.48 | (kb|g.924.peg.2266) or (kb|g.924.peg.2157) | -
ATP:nucleoside-diphosphate phosphatransferase | ATP + dUDP ⇌ ADP + dUTP | cytosol_0 | 2.7.4.6 | kb|g.924.peg.334 | -
dUTP nucleotidohydrolase | H2O + dUTP → PPi + dUMP | cytosol_0 | 3.6.1.19, 3.6.1.23 | kb|g.924.peg.946 | -
ATP:deoxyuridine 5'-phosphotransferase | ATP + Deoxyuridine ⇌ ADP + dUMP | cytosol_0 | 2.7.1.21 | kb|g.924.peg.2134 | -
5,10-Methylenetetrahydrofolate:dUMP C-methyltransferase | 5-10-Methylenetetrahydrofolate + dUMP → dTMP + Dihydrofolate | cytosol_0 | 2.1.1.45 | kb|g.924.peg.854 | -
ATP:thymidine 5'-phosphotransferase | ATP + Thymidine ⇌ ADP + dTMP | cytosol_0 | 2.7.1.21 | kb|g.924.peg.2134 | -
ATP:dTMP phosphotransferase | ATP + dTMP ⇌ ADP + dTDP | cytosol_0 | 2.7.4.12, 2.7.4.13, 2.7.4.9 | kb|g.924.peg.1320 | -
dTTP:cytidine 5'-phosphotransferase | TTP + Cytidine ⇌ CMP + dTDP | cytosol_0 | 2.7.1.48 | (kb|g.924.peg.2266) or (kb|g.924.peg.2157) | -
ATP:nucleoside-diphosphate phosphatransferase | ATP + dTDP ⇌ ADP + TTP | cytosol_0 | 2.7.4.6 | kb|g.924.peg.334 | -
ATP:dTMP phosphotransferase | ATP + dUMP ⇌ ADP + dUDP | cytosol_0 | 2.7.4.4, 2.7.4.9 | kb|g.924.peg.1165 | -
dGTP:cytidine 5'-phosphotransferase | dGTP + Cytidine ⇌ CMP + dGDP | cytosol_0 | 2.7.1.48 | (kb|g.924.peg.2266) or (kb|g.924.peg.2157) | -
ATP:nucleoside-diphosphate phosphatransferase | ATP + dCDP ⇌ ADP + dCTP | cytosol_0 | 2.7.4.6 | kb|g.924.peg.334 | -
dCTP:cytidine 5'-phosphotransferase | dCTP + Cytidine ⇌ CMP + dCDP | cytosol_0 | 2.7.1.48 | (kb|g.924.peg.2266) or (kb|g.924.peg.2157) | -
ATP:CMP phosphotransferase | ATP + dCMP ⇌ ADP + dCDP | cytosol_0 | 2.7.4.14, 2.7.4.25 | kb|g.924.peg.1659 | -
TRDR | NADPH + H+ + trdox ⇌ NADP + trdrd | cytosol_0 | 1.6.4.5, 1.8.1.9 | (kb|g.924.peg.1017) or (kb|g.924.peg.1008) or (kb|g.924.peg.1971) | -
Ribonucleotide reductase: UTP | UTP + trdrd → H2O + dUTP + trdox | cytosol_0 | 1.17.4.2 | kb|g.924.peg.1845 | -
2'-Deoxycytidine diphosphate:oxidized-thioredoxin 2'-oxidoreductase | CDP + trdrd → H2O + dCDP + trdox | cytosol_0 | 1.17.4.1 | (kb|g.924.peg.975) and (kb|g.924.peg.591) and (kb|g.924.peg.918) | -
2'-Deoxyuridine 5'-diphosphate:oxidized-thioredoxin | UDP + trdrd → H2O + dUDP + trdox | cytosol_0 | 1.17.4.1 | (kb|g.924.peg.975) and (kb|g.924.peg.591) and (kb|g.924.peg.918) | -
UTP:cytidine 5'-phosphotransferase | UTP + Cytidine ⇌ UDP + CMP | cytosol_0 | 2.7.1.48 | (kb|g.924.peg.2266) or (kb|g.924.peg.2157) | -
UTP:ammonia ligase(ADP-forming) | H2O + ATP + L-Glutamine + UTP → ADP + Phosphate + L-Glutamate + CTP + 2 H+ | cytosol_0 | 6.3.4.2 | kb|g.924.peg.1307 | -
Cytidine:orthophosphate alpha-D-ribosyltransferase | Phosphate + H+ + Cytidine ⇌ Cytosine + Ribose 1-phosphate | cytosol_0 | 2.4.2.2 | kb|g.924.peg.497 | -
Cytosine aminohydrolase | H2O + H+ + Cytosine → NH3 + Uracil | cytosol_0 | 3.5.4.1 | (kb|g.924.peg.1042) or (kb|g.924.peg.1651) | -
UMP:pyrophosphate phosphoribosyltransferase | Uracil + PRPP → PPi + UMP | cytosol_0 | 2.4.2.9 | (kb|g.924.peg.493) and (kb|g.924.peg.493) | -
Uracil hydro-lyase (adding D-ribose 5-phosphate) | Uracil + ribose-5-phosphate → H2O + Pseudouridine 5'-phosphate | cytosol_0 | 3.2.-.-, 4.2.1.70 | (((kb|g.924.peg.2088) or (kb|g.924.peg.1712)) and (kb|g.924.peg.464)) or unknown genes and ((kb|g.924.peg.2129) or (kb|g.924.peg.1105)) and (kb|g.924.peg.938) and unknown gene and (kb|g.924.peg.1797)) | -
Uridine:orthophosphate ribosyltransferase | Phosphate + H+ + Uridine ⇌ Uracil + Ribose 1-phosphate | cytosol_0 | 2.4.2.2, 2.4.2.3 | kb|g.924.peg.497 | -
deoxyuridine:orthophosphate 2-deoxy-D-ribosyltransferase | Phosphate + H+ + Deoxyuridine ⇌ Uracil + deoxyribose-1-phosphate | cytosol_0 | 2.4.2.1, 2.4.2.23, 2.4.2.3 | (kb|g.924.peg.497) or ((kb|g.924.peg.1327) or (kb|g.924.peg.362)) | -
Cytidine aminohydrolase | H2O + H+ + Cytidine → NH3 + Uridine | cytosol_0 | 3.5.4.5 | kb|g.924.peg.1074 | -
(S)-Dihydroorotate:oxygen oxidoreductase | O2 + S-Dihydroorotate → H2O2 + Orotate | cytosol_0 | 1.3.3.1, 1.3.98.1 | unknown gene and (kb|g.924.peg.973) | -
Orotidine-5'-phosphate:pyrophosphate phosphoribosyltransferase | PRPP + Orotate → PPi + Orotidylic acid | cytosol_0 | 2.4.2.10 | kb|g.924.peg.788 | -
Orotidine-5'-phosphate carboxy-lyase | H+ + Orotidylic acid → CO2 + UMP | cytosol_0 | 4.1.1.23 | kb|g.924.peg.927 | -
ATP:CMP phosphotransferase | ATP + CMP ⇌ ADP + CDP | cytosol_0 | 2.7.4.14, 2.7.4.25 | kb|g.924.peg.1659 | -
2',3'-Cyclic UMP 3'-nucleotidohydrolase | H2O + 2',3'-Cyclic UMP → 3'-UMP | cytosol_0 | 3.1.4.16 | kb|g.924.peg.972 | -
5-Methylcytosine aminohydrolase | H2O + H+ + 5-Methylcytosine → NH3 + Thymine | cytosol_0 | 3.5.4.1 | (kb|g.924.peg.1042) or (kb|g.924.peg.1651) | -
(S)-Dihydroorotate amidohydrolase | H2O + S-Dihydroorotate ⇌ H+ + N-Carbamoyl-L-aspartate | cytosol_0 | 3.5.2.3 | kb|g.924.peg.85 | -
Deoxycytidine aminohydrolase | H2O + H+ + Deoxycytidine → NH3 + Deoxyuridine | cytosol_0 | 3.5.4.14, 3.5.4.5 | kb|g.924.peg.1074 | -
Carbon-dioxide:L-glutamine amido-ligase (ADP-forming, | H2O + 2 ATP + L-Glutamine + H2CO3 → 2 ADP + Phosphate + L-Glutamate + H+ + Carbamoylphosphate | cytosol_0 | 6.3.5.5 | (kb|g.924.peg.39) and (kb|g.924.peg.824) | -
Carbamoyl-phosphate:L-aspartate carbamoyltransferase | L-Aspartate + Carbamoylphosphate → Phosphate + 2 H+ + N-Carbamoyl-L-aspartate | cytosol_0 | 2.1.3.2 | kb|g.924.peg.262 | -
dCMP aminohydrolase | H2O + H+ + dCMP → NH3 + dUMP | cytosol_0 | 3.5.4.12 | kb|g.924.peg.2006 | -
ATP:cytidine 5'-phosphotransferase | ATP + Cytidine ⇌ ADP + CMP | cytosol_0 | 2.7.1.-, 2.7.1.213, 2.7.1.48 | (kb|g.924.peg.2266) or (kb|g.924.peg.2157) | -

Genes: kb|g.924.peg.2266, kb|g.924.peg.2157, kb|g.924.peg.334, kb|g.924.peg.262, kb|g.924.peg.2134, kb|g.924.peg.927, kb|g.924.peg.972, kb|g.924.peg.1042, kb|g.924.peg.1651, kb|g.924.peg.497, kb|g.924.peg.946, kb|g.924.peg.1074, kb|g.924.peg.1659, kb|g.924.peg.1307, kb|g.924.peg.493, kb|g.924.peg.1845, kb|g.924.peg.2088, kb|g.924.peg.1712, kb|g.924.peg.464, kb|g.924.peg.2129, kb|g.924.peg.1105, kb|g.924.peg.938, kb|g.924.peg.1797, kb|g.924.peg.973, kb|g.924.peg.1320, kb|g.924.peg.854, kb|g.924.peg.85, kb|g.924.peg.975, kb|g.924.peg.591, kb|g.924.peg.918, kb|g.924.peg.39, kb|g.924.peg.824, kb|g.924.peg.2006, kb|g.924.peg.1165, kb|g.924.peg.1017, kb|g.924.peg.1008, kb|g.924.peg.1971, kb|g.924.peg.788, kb|g.924.peg.1327, kb|g.924.peg.362